lane121s003963_shovill (franciscozorrilla/soil_auxo): Cofactor and Prosthetic Group Metabolism
Organism: an organism or community that the file does not name
5 reactions and 5 genes.
The model file names no subsystems; reactions are grouped by the subsystem or pathway that their identifiers have in BiGG, VMH, KEGG or MetaCyc, so a group may be only a fragment of its pathway.

- H2O + Thiamin → 4-Amino-5-hydroxymethyl-2-methylpyrimidine + 4-Methyl-5-(2-hydroxyethyl)-thiazole + H+ in the cytosol. Aminopyrimidine aminohydrolase, no gene assigned.
- 6-hydroxymethyl dihydropterin + ATP → 6-hydroxymethyl-dihydropterin pyrophosphate + AMP + H+ in the cytosol. 6-hydroxymethyl-dihydropterin pyrophosphokinase, no gene assigned.
- Nicotinate D-ribonucleoside + Phosphate ⇌ Nicotinate + Alpha-D-Ribose 1-phosphate + H+ in the cytosol. Nucleotide phosphatase, no gene assigned.
- ATP + Pyridoxal → ADP + Pyridoxal 5'-phosphate + H+ in the cytosol. Pyridoxal kinase, no gene assigned.
- Hydrogen peroxide + Reduced thioredoxin → 2 H2O + Oxidized thioredoxin in the cytosol. Hydrogen peroxide reductase (thioredoxin) (EC 1.11.1.15, 1.11.1.16), encoded by contig00001_879 or contig00013_15 or (contig00001_879 and contig00007_81) or (contig00002_169 and contig00013_15) or (contig00012_8 and contig00013_15). MetaNetX MNXR104815.